Pathway: 2-Oxocarboxylic acid metabolism - Clostridium felsineum DSM 794
KEGG pathway cfb01210
Organism: Clostridium felsineum DSM 794 (Prokaryotes > Bacteria > Clostridia > Clostridium)
Derived from the reference map by orthology, which does not show that the pathway is active here.
Class: Pathway map

2-Oxocarboxylic acids, also called 2-oxo acids and alpha-keto acids, are the most elementary set of metabolites that includes pyruvate (2-oxopropanoate), 2-oxobutanoate, oxaloacetate (2-oxosuccinate) and 2-oxoglutarate. This diagram illustrates the architecture of chain extension and modification reaction modules for 2-oxocarboxylic acids. The chain extension module RM001 is a tricarboxylic pathway where acetyl-CoA derived carbon is used to extend the chain length by one. The chain modification modules RM002 (including RM032) and RM033, together with a reductive amination step (RC00006 or RC00036), generate basic and branched-chain amino acids, respectively. The modification module RM030 is used in the biosynthesis of glucosinolates, a class of plant secondary metabolites, for conversion to oxime followed by addition of thio-glucose moiety. Furthermore, the chain extension from 2-oxoadipate to 2-oxosuberate is followed by coenzyme B biosynthesis in methonogenic archaea.

## Valine/isoleucine biosynthesis, pyruvate => valine / 2-oxobutanoate => isoleucine (module M00019, complete in this genome)
(1) Pyruvate => (S)-2-Acetolactate. (S)-2-Acetolactate + CO2 <=> 2 Pyruvate (R00226, EC 2.2.1.6). Catalysed by acetolactate synthase I/II/III large subunit: alsS (CLFE_002330), ilvB_1 (CLFE_002370), ilvB_2 (CLFE_007390); acetolactate synthase I/III small subunit: CLFE_002380, ilvH (CLFE_007330).
(2) (S)-2-Acetolactate <=> 3-Hydroxy-3-methyl-2-oxobutanoic acid (R05071, EC 1.1.1.86). Catalysed by ketol-acid reductoisomerase: ilvC (CLFE_000250).
(3) 3-Hydroxy-3-methyl-2-oxobutanoic acid => (R)-2,3-Dihydroxy-3-methylbutanoate. (R)-2,3-Dihydroxy-3-methylbutanoate + NADP+ <=> 3-Hydroxy-3-methyl-2-oxobutanoic acid + NADPH + H+ (R04440, EC 1.1.1.86). Catalysed by ketol-acid reductoisomerase: ilvC.
* Alternative to steps 2-3: (S)-2-Acetolactate => (R)-2,3-Dihydroxy-3-methylbutanoate. (R)-2,3-Dihydroxy-3-methylbutanoate + NADP+ <=> (S)-2-Acetolactate + NADPH + H+ (R04439, EC 1.1.1.86). Catalysed by ketol-acid reductoisomerase: ilvC.
(4) (R)-2,3-Dihydroxy-3-methylbutanoate => 3-Methyl-2-oxobutanoic acid. (R)-2,3-Dihydroxy-3-methylbutanoate <=> 3-Methyl-2-oxobutanoic acid + H2O (R04441, EC 4.2.1.9). Catalysed by dihydroxy-acid dehydratase: ilvD (CLFE_007380).
(5) 3-Methyl-2-oxobutanoic acid <=> L-Valine. L-Valine + 2-Oxoglutarate <=> 3-Methyl-2-oxobutanoic acid + L-Glutamate (R01214, EC 2.6.1.42). Catalysed by branched-chain amino acid aminotransferase: dat_1 (CLFE_019990), ilvE (CLFE_038540).
(6) New starting compound: 2-Oxobutanoate => (S)-2-Aceto-2-hydroxybutanoate. Pyruvate + 2-Oxobutanoate <=> (S)-2-Aceto-2-hydroxybutanoate + CO2 (R08648, EC 2.2.1.6). Catalysed by acetolactate synthase I/II/III large subunit: alsS, ilvB_1, ilvB_2; acetolactate synthase I/III small subunit: CLFE_002380, ilvH.
(7) (S)-2-Aceto-2-hydroxybutanoate <=> (R)-3-Hydroxy-3-methyl-2-oxopentanoate (R05069, EC 1.1.1.86). Catalysed by ketol-acid reductoisomerase: ilvC.
(8) (R)-3-Hydroxy-3-methyl-2-oxopentanoate => (R)-2,3-Dihydroxy-3-methylpentanoate. (R)-2,3-Dihydroxy-3-methylpentanoate + NADP+ <=> (R)-3-Hydroxy-3-methyl-2-oxopentanoate + NADPH + H+ (R05068, EC 1.1.1.86). Catalysed by ketol-acid reductoisomerase: ilvC.
(9) (R)-2,3-Dihydroxy-3-methylpentanoate => (S)-3-Methyl-2-oxopentanoic acid. (R)-2,3-Dihydroxy-3-methylpentanoate <=> (S)-3-Methyl-2-oxopentanoic acid + H2O (R05070, EC 4.2.1.9). Catalysed by dihydroxy-acid dehydratase: ilvD.
(10) (S)-3-Methyl-2-oxopentanoic acid <=> L-Isoleucine. L-Isoleucine + 2-Oxoglutarate <=> (S)-3-Methyl-2-oxopentanoic acid + L-Glutamate (R02199, EC 2.6.1.42). Catalysed by branched-chain amino acid aminotransferase: dat_1, ilvE.

## Ornithine biosynthesis, glutamate => ornithine (module M00028, complete in this genome)
(1) L-Glutamate => N-Acetyl-L-glutamate. Acetyl-CoA + L-Glutamate <=> CoA + N-Acetyl-L-glutamate (R00259, EC 2.3.1.1). Catalysed by glutamate N-acetyltransferase / amino-acid N-acetyltransferase: oat2 (CLFE_009330), argJ (CLFE_030190).
(2) N-Acetyl-L-glutamate => N-Acetyl-L-glutamate 5-phosphate. ATP + N-Acetyl-L-glutamate <=> ADP + N-Acetyl-L-glutamate 5-phosphate (R02649, EC 2.7.2.8). Catalysed by acetylglutamate kinase: argB (CLFE_030170).
(3) N-Acetyl-L-glutamate 5-phosphate => N-Acetyl-L-glutamate 5-semialdehyde. N-Acetyl-L-glutamate 5-semialdehyde + Orthophosphate + NADP+ <=> N-Acetyl-L-glutamate 5-phosphate + NADPH + H+ (R03443, EC 1.2.1.38). Catalysed by N-acetyl-gamma-glutamyl-phosphate reductase: argC (CLFE_030180).
(4) N-Acetyl-L-glutamate 5-semialdehyde => N-Acetylornithine. N-Acetylornithine + 2-Oxoglutarate <=> N-Acetyl-L-glutamate 5-semialdehyde + L-Glutamate (R02283, EC 2.6.1.11). Catalysed by acetylornithine/N-succinyldiaminopimelate aminotransferase: argD (CLFE_030160).
(5) N-Acetylornithine => L-Ornithine. N-Acetylornithine + L-Glutamate <=> L-Ornithine + N-Acetyl-L-glutamate (R02282, EC 2.3.1.35). Catalysed by glutamate N-acetyltransferase / amino-acid N-acetyltransferase: oat2, argJ.

## Citrate cycle, first carbon oxidation, oxaloacetate => 2-oxoglutarate (module M00010, complete in this genome)
(1) Oxaloacetate + Acetyl-CoA => Citrate. Citrate + CoA <=> Acetyl-CoA + H2O + Oxaloacetate (R00351, EC 2.3.3.3). Catalysed by citrate (Re)-synthase: CLFE_015960.
(2) Citrate => Isocitrate. Citrate <=> cis-Aconitate + H2O (R01325, EC 4.2.1.3). Catalysed by aconitate hydratase A / 2-methylisocitrate dehydratase: leuC (CLFE_015970). Then: Isocitrate <=> cis-Aconitate + H2O (R01900, EC 4.2.1.3). Catalysed by aconitate hydratase A / 2-methylisocitrate dehydratase: leuC. Alternatively: Citrate <=> Isocitrate (R01324, EC 4.2.1.3). Catalysed by aconitate hydratase A / 2-methylisocitrate dehydratase: leuC.
(3) Isocitrate => 2-Oxoglutarate. Isocitrate + NAD+ <=> 2-Oxoglutarate + CO2 + NADH + H+ (R00709, EC 1.1.1.41). Catalysed by isocitrate dehydrogenase (NAD+): icd (CLFE_015980).

## Leucine biosynthesis, 2-oxoisovalerate => 2-oxoisocaproate (module M00432, complete in this genome)
(1) 3-Methyl-2-oxobutanoic acid + Acetyl-CoA => alpha-Isopropylmalate. alpha-Isopropylmalate + CoA <=> Acetyl-CoA + 3-Methyl-2-oxobutanoic acid + H2O (R01213, EC 2.3.3.13). Catalysed by 2-isopropylmalate synthase: cimA (CLFE_007340), leuA (CLFE_043020).
(2) alpha-Isopropylmalate => (2R,3S)-3-Isopropylmalate. alpha-Isopropylmalate <=> 2-Isopropylmaleate + H2O (R03968, EC 4.2.1.33). Catalysed by 3-isopropylmalate/(R)-2-methylmalate dehydratase large subunit: dmdA (CLFE_007350); 3-isopropylmalate/(R)-2-methylmalate dehydratase small subunit: dmdB (CLFE_007360). Then: (2R,3S)-3-Isopropylmalate <=> 2-Isopropylmaleate + H2O (R04001, EC 4.2.1.33). Catalysed by 3-isopropylmalate/(R)-2-methylmalate dehydratase large subunit: dmdA; 3-isopropylmalate/(R)-2-methylmalate dehydratase small subunit: dmdB.
(3) (2R,3S)-3-Isopropylmalate => 4-Methyl-2-oxopentanoate. (2R,3S)-3-Isopropylmalate + NAD+ <=> (2S)-2-Isopropyl-3-oxosuccinate + NADH + H+ (R04426, EC 1.1.1.85). Catalysed by 3-isopropylmalate dehydrogenase: leuB (CLFE_007370). Then: 4-Methyl-2-oxopentanoate + CO2 <=> (2S)-2-Isopropyl-3-oxosuccinate (R01652). Non-enzymatic.

## Isoleucine biosynthesis, pyruvate => 2-oxobutanoate (module M00535, partly present)
(1) Pyruvate => (R)-2-Methylmalate. Reaction R07399. No gene is listed for this step.
(2) (R)-2-Methylmalate => 2-Methylmaleate. (R)-2-Methylmalate <=> 2-Methylmaleate + H2O (R03896, EC 4.2.1.35). Catalysed by 3-isopropylmalate/(R)-2-methylmalate dehydratase large subunit: dmdA; 3-isopropylmalate/(R)-2-methylmalate dehydratase small subunit: dmdB.
(3) 2-Methylmaleate => D-erythro-3-Methylmalate. 2-Methylmaleate + H2O <=> D-erythro-3-Methylmalate (R03898, EC 4.2.1.35). Catalysed by 3-isopropylmalate/(R)-2-methylmalate dehydratase large subunit: dmdA; 3-isopropylmalate/(R)-2-methylmalate dehydratase small subunit: dmdB.
(4) D-erythro-3-Methylmalate => 2-Oxobutanoate. 2-Oxobutanoate + CO2 + NADH + H+ <=> D-erythro-3-Methylmalate + NAD+ (R00994, EC 1.1.1.85). Catalysed by 3-isopropylmalate dehydrogenase: leuB.

## Further reactions
* L-Aspartate => 4-Phospho-L-aspartate. ATP + L-Aspartate <=> ADP + 4-Phospho-L-aspartate (R00480, EC 2.7.2.4). Catalysed by aspartate kinase: lysC (CLFE_022940), yclM (CLFE_042920).
* 4-Phospho-L-aspartate => L-Aspartate 4-semialdehyde. L-Aspartate 4-semialdehyde + Orthophosphate + NADP+ <=> 4-Phospho-L-aspartate + NADPH + H+ (R02291, EC 1.2.1.11). Catalysed by aspartate-semialdehyde dehydrogenase: asd (CLFE_000760), asd2 (CLFE_038150).
* Links 2-Oxoglutarate + L-Phenylalanine and L-Glutamate + Phenylpyruvate. L-Phenylalanine + 2-Oxoglutarate <=> Phenylpyruvate + L-Glutamate (R00694, EC 2.6.1.1). Catalysed by aspartate aminotransferase: CLFE_016260, CLFE_023030; aspartate aminotransferase: aspC (CLFE_010830).
* Links 2-Oxoglutarate + L-Tyrosine and L-Glutamate + 3-(4-Hydroxyphenyl)pyruvate. L-Tyrosine + 2-Oxoglutarate <=> 3-(4-Hydroxyphenyl)pyruvate + L-Glutamate (R00734, EC 2.6.1.1). Catalysed by aspartate aminotransferase: CLFE_016260, CLFE_023030; aspartate aminotransferase: aspC.
* 2-Oxoglutarate => Succinyl-CoA. 2 Reduced ferredoxin + Succinyl-CoA + CO2 + 2 H+ <=> 2 Oxidized ferredoxin + 2-Oxoglutarate + CoA (R01197, EC 1.2.7.11, 1.2.7.3). Catalysed by 2-oxoglutarate/2-oxoacid ferredoxin oxidoreductase subunit alpha: korA (CLFE_009020); 2-oxoglutarate/2-oxoacid ferredoxin oxidoreductase subunit beta: CLFE_009030; 2-oxoglutarate ferredoxin oxidoreductase subunit gamma: porC (CLFE_009040).
* Pyruvate => Acetyl-CoA. 2 Reduced ferredoxin + Acetyl-CoA + CO2 + 2 H+ <=> 2 Oxidized ferredoxin + Pyruvate + CoA (R01196, EC 1.2.7.1, 1.2.7.11). Catalysed by 2-oxoglutarate/2-oxoacid ferredoxin oxidoreductase subunit alpha: korA; 2-oxoglutarate/2-oxoacid ferredoxin oxidoreductase subunit beta: CLFE_009030; pyruvate-ferredoxin/flavodoxin oxidoreductase: CLFE_019960, CLFE_031490.
* Pyruvate => Acetyl-CoA. Pyruvate + CoA + Oxidized flavodoxin <=> Acetyl-CoA + CO2 + Reduced flavodoxin (R10866, EC 1.2.8.1). Catalysed by pyruvate-ferredoxin/flavodoxin oxidoreductase: CLFE_019960, CLFE_031490.
* (S)-2-Acetolactate => (R)-Acetoin. (S)-2-Acetolactate <=> (R)-Acetoin + CO2 (R02948, EC 4.1.1.5). Catalysed by acetolactate decarboxylase: alsD (CLFE_039030).
* 2-Oxobutanoate <=> (S)-2-Aminobutanoate. (S)-2-Aminobutanoate + 2-Oxoglutarate <=> 2-Oxobutanoate + L-Glutamate (R10991, EC 2.6.1.42). Catalysed by branched-chain amino acid aminotransferase: dat_1, ilvE.
* Oxaloacetate <=> L-Aspartate. L-Aspartate + 2-Oxoglutarate <=> Oxaloacetate + L-Glutamate (R00355, EC 2.6.1.1). Catalysed by aspartate aminotransferase: CLFE_016260, CLFE_023030; aspartate aminotransferase: aspC.
* alpha-Isopropylmalate => (2R,3S)-3-Isopropylmalate. (2R,3S)-3-Isopropylmalate <=> alpha-Isopropylmalate (R10170, EC 4.2.1.33). Catalysed by 3-isopropylmalate/(R)-2-methylmalate dehydratase large subunit: dmdA; 3-isopropylmalate/(R)-2-methylmalate dehydratase small subunit: dmdB.
* (2R,3S)-3-Isopropylmalate => 4-Methyl-2-oxopentanoate. (2R,3S)-3-Isopropylmalate + NAD+ <=> 4-Methyl-2-oxopentanoate + CO2 + NADH + H+ (R10052, EC 1.1.1.85). Catalysed by 3-isopropylmalate dehydrogenase: leuB.
* 4-Methyl-2-oxopentanoate <=> L-Leucine. L-Leucine + 2-Oxoglutarate <=> 4-Methyl-2-oxopentanoate + L-Glutamate (R01090, EC 2.6.1.42). Catalysed by branched-chain amino acid aminotransferase: dat_1, ilvE.
* 2-(2'-Methylthio)ethylmalic acid <=> 3-(2'-Methylthio)ethylmalic acid (R08620, EC 4.2.1.170). Catalysed by 3-isopropylmalate/(R)-2-methylmalate dehydratase large subunit: dmdA.
* Links 2-Oxo-5-methylthiopentanoic acid and Homomethionine. 2-Oxo-5-methylthiopentanoic acid + L-Amino acid <=> Homomethionine + 2-Oxo acid (R08622, EC 2.6.1.-). Catalysed by branched-chain amino acid aminotransferase: dat_1, ilvE.
* 2-(3'-Methylthio)propylmalic acid <=> 3-(3'-Methylthio)propylmalic acid (R08624, EC 4.2.1.170). Catalysed by 3-isopropylmalate/(R)-2-methylmalate dehydratase large subunit: dmdA.
* Links 2-Oxo-6-methylthiohexanoic acid and Dihomomethionine. 2-Oxo-6-methylthiohexanoic acid + L-Amino acid <=> Dihomomethionine + 2-Oxo acid (R08626, EC 2.6.1.-). Catalysed by branched-chain amino acid aminotransferase: dat_1, ilvE.
* 2-(4'-Methylthio)butylmalic acid <=> 3-(4'-Methylthio)butylmalic acid (R08628, EC 4.2.1.170). Catalysed by 3-isopropylmalate/(R)-2-methylmalate dehydratase large subunit: dmdA.
* 2-(5'-Methylthio)pentylmalic acid <=> 3-(5'-Methylthio)pentylmalic acid (R08634, EC 4.2.1.170). Catalysed by 3-isopropylmalate/(R)-2-methylmalate dehydratase large subunit: dmdA.
* 2-(6'-Methylthio)hexylmalic acid <=> 3-(6'-Methylthio)hexylmalic acid (R08641, EC 4.2.1.170). Catalysed by 3-isopropylmalate/(R)-2-methylmalate dehydratase large subunit: dmdA.
* 2-(7'-Methylthio)heptylmalic acid <=> 3-(7'-Methylthio)heptylmalic acid (R08645, EC 4.2.1.170). Catalysed by 3-isopropylmalate/(R)-2-methylmalate dehydratase large subunit: dmdA.

## Modules complete in this genome
* Valine/isoleucine biosynthesis, pyruvate => valine / 2-oxobutanoate => isoleucine (M00019)
* Ornithine biosynthesis, glutamate => ornithine (M00028)
* Citrate cycle, first carbon oxidation, oxaloacetate => 2-oxoglutarate (M00010)
* Leucine biosynthesis, 2-oxoisovalerate => 2-oxoisocaproate (M00432)
* Pyruvate oxidation, pyruvate => acetyl-CoA (M00307)
